Glycine and Serine Metabolism in Bacteroides sp.
Subsystem of Bacteroides sp. 3_1_33FAA (cgj-tang/MAMBO_MCMC_run), a genome-scale metabolic model of Bacteroides sp.. It holds 5 reactions and 5 genes.
The model file names no subsystems; reactions are grouped by the subsystem or pathway that their identifiers have in BiGG, VMH, KEGG or MetaCyc, so a group may be only a fragment of its pathway.

reaction | equation | compartment | EC | gene rule | PMID
phosphoserine transaminase | 3-phosphonatooxypyruvate(3-) + L-glutamate(1-) → 2-Oxoglutarate + O-Phospho-L-serine | cytosol | 2.6.1.52 | 457391.3.peg.2846 [g600] | -
phosphoserine phosphatase (L-serine) | Water + O-Phospho-L-serine → hydrogenphosphate + L-serine | cytosol | 3.1.3.3 | 457391.3.peg.2923 [g601] | -
glycine hydroxymethyltransferase, reversible | L-serine + 5,6,7,8-Tetrahydrofolate ⇌ Glycine + Water + 5,10-Methylenetetrahydrofolate | cytosol | 2.1.2.1 | 457391.3.peg.2743 [g329] | -
glycine C-acetyltransferase | Acetyl-CoA + Glycine ⇌ L-2-amino-3-oxobutanoic acid + Coenzyme A | cytosol | 2.3.1.29 | 457391.3.peg.2134 [g351] | -
L-threonine dehydrogenase | Nicotinamide adenine dinucleotide + L-threonine → L-2-amino-3-oxobutanoic acid + proton + Nicotinamide adenine dinucleotide - reduced | cytosol | 1.1.1.103 | 457391.3.peg.2133 [g669] | -

Genes: 457391.3.peg.2743, 457391.3.peg.2134, 457391.3.peg.2846, 457391.3.peg.2923, 457391.3.peg.2133